Organism: Saccharomyces cerevisiae
Category: Metabolite Pathway / Metabolic

## Description
The biosynthesis of cardiolipin (CL) begins in the endoplasmic reticulum. Glycerone phosphate interacts with an NADPH resulting in the release of NADP and glycerol 3-phosphate. Glycerol 3-phosphate reacts with glycerol-3-phosphate O-acyltransferase resulting in the release of 1-acyl-sn-glycerol 3-phosphate (lysophosphatidic acid or LysoPA). The resulting compound reacts with an acyl-CoA via lysophosphatidate acyltransferase, resulting in the release of a phosphatidic acid (PA or 1,2-diacyl-sn-glycerol 3-phosphate). Phosphatidic acid is transported to the mitochondrial outer membrane. Once in, it gets transported into the mitochondrial inner membrane. The phosphatidic acid reacts with cytidine triphosphate through a phosphatidate cytidyltransferase resulting in the release of a CDP-diacylglycerol (CDP-DG). The resulting compound reacts with a glycerol 3-phosphate through a CDP-diacylglycerol-glycerol-3-phosphate 3-phosphatidyltransferase resulting in the release of cytidine monophosphate and phosphatidylglycerophosphate (PGP). PGP reacts with phosphatidylglycerophosphatase GEP4 resulting in the release of phosphatidylglycerol (PG). PG reacts with a CDP-DG through a cardiolipin synthase resulting in the release of CL and cytidine monophosphate. Cardiolipin remodelling begins with the removal of an acyl chain to form 1-monolysocardiolipin (1-MLCL) via the lipase Cld1p. This is followed by the enzyme Taz1p transferring an acyl chain from a phospholipid (e.g. phosphatidylcholine) to reform cardiolipin.

## Proteins
Glycerol-3-phosphate O-acyltransferase 2 (GPT2, P36148); Glycerol-3-phosphate O-acyltransferase 1 (SCT1, P32784); acyl-CoA:lyso-phospholipid acyltransferase (ALE1, Q08548); Probable 1-acyl-sn-glycerol-3-phosphate acyltransferase (SLC1, P33333); Lipase 4 (TGL4, P36165); Lysophosphatidic acid:oleoyl-CoA acyltransferase 1 (LOA1, Q06508); Lipase 5 (TGL5, Q12043); CDP-diacylglycerol--glycerol-3-phosphate 3-phosphatidyltransferase (PGS1, P25578); Phosphatidate cytidylyltransferase, mitochondrial (TAM41, P53230); Phosphatidylglycerophosphatase GEP4, mitochondrial (GEP4, P38812); Protein UPS1, mitochondrial (UPS1, Q05776); Mitochondrial distribution and morphology protein 34 (MDM34, P53083); Phosphatidate cytidylyltransferase (CDS1, P38221); Mitochondrial distribution and morphology protein 35 (MDM35, O60200); Maintenance of mitochondrial morphology protein 1 (MMM1, P41800); Mitochondrial distribution and morphology protein 10 (MDM10, P18409); Mitochondrial distribution and morphology protein 12 (MDM12, Q92328); Cardiolipin synthase (CMP-forming) (CRD1, Q07560); lipase Cldp1 (CENPK1137D_3078, N1P9W4); transacylase Taz1p (CENPK1137D_1833, N1NWI7)

## Metabolites
(2E)-Hexadecenoyl-CoA; 1-MLCL(0:0/16:0/16:0/16:0); 1-palmitoylglycerol 3-phosphate; 2-MLCL(16:0/16:0/16:0/0:0); CDP-DG(12:0/14:1(9Z)); CDP-DG(23:1(9Z)/23:1(9Z)); CL(12:0/14:1(9Z)/23:1(9Z)/23:1(9Z)); Coenzyme A; Cytidine monophosphate; Cytidine triphosphate; Glycerol 3-phosphate; Glycerone phosphate; Hydrogen Ion; NADP; NADPH; PA(12:0/14:1(9Z)); PG(16:0/16:0); PGP(16:0/16:0); Palmityl-CoA; Phosphate; Pyrophosphate; Water

## Steps
1. Hydrogen Ion + Glycerone phosphate + NADPH => NADP + Glycerol 3-phosphate
2. (2E)-Hexadecenoyl-CoA + Glycerol 3-phosphate => Coenzyme A + 1-palmitoylglycerol 3-phosphate; catalyst: Glycerol-3-phosphate O-acyltransferase (GPT2, SCT1)
3. Palmityl-CoA + 1-palmitoylglycerol 3-phosphate => Coenzyme A + PA(12:0/14:1(9Z)); catalyst: oleoyl-CoA: lysophosphatidate acyltransferase (LOA1, ALE1, TGL4, SLC1, TGL5)
4. Transport: PA(12:0/14:1(9Z)) [Mitochondrial Outer Membrane] => PA(12:0/14:1(9Z)) [Inner Membrane]; transporter: Ups1/Mdm35p heterodimer (UPS1, MDM35)
5. Transport: PA(12:0/14:1(9Z)) [Endoplasmic Reticulum] => PA(12:0/14:1(9Z)) [Mitochondrial Outer Membrane]; transporter: ERMES COMPLEX (MMM1, MDM12, MDM10, MDM34)
6. PA(12:0/14:1(9Z)) + Cytidine triphosphate + Hydrogen Ion => CDP-DG(12:0/14:1(9Z)) + Pyrophosphate; catalyst: Phosphatidate cytidylyltransferase (CDS1, TAM41); EC 2.7.7.41
7. CDP-DG(12:0/14:1(9Z)) + Glycerol 3-phosphate => Cytidine monophosphate + PGP(16:0/16:0) + Hydrogen Ion; catalyst: CDP-diacylglycerol--glycerol-3-phosphate 3-phosphatidyltransferase (PGS1); EC 2.7.8.5
8. Water + PGP(16:0/16:0) => PG(16:0/16:0) + Phosphate; catalyst: Phosphatidylglycerophosphatase GEP4, mitochondrial (GEP4); EC 3.1.3.27
9. PG(16:0/16:0) + CDP-DG(23:1(9Z)/23:1(9Z)) => Cytidine monophosphate + CL(12:0/14:1(9Z)/23:1(9Z)/23:1(9Z)) + Hydrogen Ion; catalyst: Cardiolipin synthase (CMP-forming) (CRD1); EC 2.7.8.41
10. CL(12:0/14:1(9Z)/23:1(9Z)/23:1(9Z)) => CL(12:0/14:1(9Z)/23:1(9Z)/23:1(9Z)) (the change is not specified)
11. CL(12:0/14:1(9Z)/23:1(9Z)/23:1(9Z)) => 1-MLCL(0:0/16:0/16:0/16:0); catalyst: lipase Cldp1 (CENPK1137D_3078)
12. 1-MLCL(0:0/16:0/16:0/16:0) => 2-MLCL(16:0/16:0/16:0/0:0)
13. 2-MLCL(16:0/16:0/16:0/0:0) => 2-MLCL(16:0/16:0/16:0/0:0) (the change is not specified)
14. 2-MLCL(16:0/16:0/16:0/0:0) => CL(12:0/14:1(9Z)/23:1(9Z)/23:1(9Z)); catalyst: transacylase Taz1p (CENPK1137D_1833)

## References
PMID 8196651, PMID 7961476, PMID 15210723, PMID 7476212, PMID 8789261, PMID 9169874, PMID 11544256, PMID 8196765, PMID 24374639, PMID 7608137, PMID 1332308, PMID 8972579, PMID 8203164

Pathway: Cardiolipin Biosynthesis CL(12:0/14:1(9Z)/23:1(9Z)/23:1(9Z)) (SMP0006003, PW006801)